Pathway: Metabolic pathways - Dreissena polymorpha (zebra mussel) (part 11 of 11)
KEGG pathway dpol01100
Organism: Dreissena polymorpha (zebra mussel) (Eukaryotes > Animals > other Protostomes > Mollusks)
Genes are placed on KEGG's reference pathway by orthology. The organism may not use every step.

## Further reactions
* CMP-2-aminoethylphosphonate <=> Diacylglyceryl-2-aminoethylphosphonate. CMP-2-aminoethylphosphonate + 1,2-Diacyl-sn-glycerol <=> CMP + Diacylglyceryl-2-aminoethylphosphonate (R04920, EC 2.7.8.1). Catalysed by ethanolaminephosphotransferase: 127861978; choline/ethanolamine phosphotransferase: 127853820.
* trans-3-Hydroxy-L-proline <=> 1-Pyrroline-2-carboxylate. trans-3-Hydroxy-L-proline <=> 1-Pyrroline-2-carboxylate + H2O (R04374, EC 4.2.1.77). Catalysed by trans-L-3-hydroxyproline dehydratase: 127875471.
* O-1-Alk-1-enyl-2-acyl-sn-glycero-3-phosphoethanolamine <=> 1-Alkyl-2-acylglycerophosphoethanolamine. 1-Alkyl-2-acylglycerophosphoethanolamine + 2 Ferrocytochrome b5 + Oxygen + 2 H+ <=> O-1-Alk-1-enyl-2-acyl-sn-glycero-3-phosphoethanolamine + 2 Ferricytochrome b5 + 2 H2O (R04571, EC 1.14.19.77). Catalysed by plasmanylethanolamine desaturase: 127844233.
* O-1-Alk-1-enyl-2-acyl-sn-glycero-3-phosphoethanolamine <=> 1-Alkenyl-2-acylglycerol. O-1-Alk-1-enyl-2-acyl-sn-glycero-3-phosphoethanolamine + CMP <=> 1-Alkenyl-2-acylglycerol + CDP-ethanolamine (R07384, EC 2.7.8.1). Catalysed by ethanolaminephosphotransferase: 127861978; choline/ethanolamine phosphotransferase: 127853820.
* O-1-Alk-1-enyl-2-acyl-sn-glycero-3-phosphoethanolamine <=> 2-Acyl-1-(1-alkenyl)-sn-glycero-3-phosphate. O-1-Alk-1-enyl-2-acyl-sn-glycero-3-phosphoethanolamine + H2O <=> 2-Acyl-1-(1-alkenyl)-sn-glycero-3-phosphate + Ethanolamine (R07385, EC 3.1.4.4). Catalysed by phospholipase D3/4: 127873245, 127873794.
* Phosphatidylinositol-3,4,5-trisphosphate <=> 1-Phosphatidyl-D-myo-inositol 4,5-bisphosphate. Phosphatidylinositol-3,4,5-trisphosphate + H2O <=> 1-Phosphatidyl-D-myo-inositol 4,5-bisphosphate + Orthophosphate (R04513, EC 3.1.3.67). Catalysed by phosphatidylinositol-3,4,5-trisphosphate 3-phosphatase and dual-specificity protein phosphatase PTEN: 127868759.
* Phosphatidylinositol-3,4,5-trisphosphate <=> 1-Phosphatidyl-D-myo-inositol 4,5-bisphosphate. ATP + 1-Phosphatidyl-D-myo-inositol 4,5-bisphosphate <=> ADP + Phosphatidylinositol-3,4,5-trisphosphate (R04545, EC 2.7.1.153). Catalysed by phosphatidylinositol-4,5-bisphosphate 3-kinase catalytic subunit alpha/beta/delta: 127841017, 127855132, 127866217, 127872639, 127881822, 127881898.
* D-Galactosyl-N-acetyl-D-galactosaminyl-(N-acetylneuraminyl)-D-galactosyl-D-glucosylceramide <=> N-Acetyl-D-galactosaminyl-(N-acetylneuraminyl)-D-galactosyl-D-glucosylceramide. D-Galactosyl-N-acetyl-D-galactosaminyl-(N-acetylneuraminyl)-D-galactosyl-D-glucosylceramide + H2O <=> N-Acetyl-D-galactosaminyl-(N-acetylneuraminyl)-D-galactosyl-D-glucosylceramide + D-Galactose (R04633, EC 3.2.1.23). Catalysed by beta-galactosidase: 127877168.
* N-Acetyl-D-galactosaminyl-(N-acetylneuraminyl)-D-galactosyl-D-glucosylceramide <=> GM3. N-Acetyl-D-galactosaminyl-(N-acetylneuraminyl)-D-galactosyl-D-glucosylceramide + H2O <=> GM3 + N-Acetyl-D-galactosamine (R04586, EC 3.2.1.52). Catalysed by hexosaminidase: 127850376, 127858698, 127869325, 127877112.
* 5-Hydroxyindoleacetaldehyde <=> 5-Hydroxyindoleacetate. 5-Hydroxyindoleacetaldehyde + NAD+ + H2O <=> 5-Hydroxyindoleacetate + H+ + NADH (R04903, EC 1.2.1.3). Catalysed by aldehyde dehydrogenase (NAD+): 127833728, 127845412, 127853030, 127853031, 127877051; aldehyde dehydrogenase family 9 member A1: 127877684; aldehyde dehydrogenase family 7 member A1: 127880145.
* 5-Hydroxykynurenamine <=> 4,6-Dihydroxyquinoline. 5-Hydroxykynurenamine + H2O + Oxygen <=> 4,6-Dihydroxyquinoline + Ammonia + Hydrogen peroxide + H2O (R04908, EC 1.4.3.4). Catalysed by monoamine oxidase: 127836326, 127868780, 127868781.
* 5-Hydroxykynurenamine <=> 5-Hydroxykynurenine. 5-Hydroxykynurenamine + CO2 <=> 5-Hydroxykynurenine (R04909, EC 4.1.1.28). Catalysed by aromatic-L-amino-acid/L-tryptophan decarboxylase: 127837897, 127840003, 127840771, 127843523.
* Se-Methyl-L-selenocysteine <=> Methaneselenol. Se-Methyl-L-selenocysteine + H2O <=> Pyruvate + Ammonia + Methaneselenol (R09366, EC 4.4.1.1, 4.4.1.13). Catalysed by kynurenine---oxoglutarate transaminase / cysteine-S-conjugate beta-lyase / glutamine---phenylpyruvate transaminase: 127839043; cystathionine gamma-lyase: 127844808.
* L-Selenocystathionine <=> Selenohomocysteine. L-Selenocystathionine + H2O <=> Selenohomocysteine + Ammonia + Pyruvate (R04941, EC 4.4.1.13). Catalysed by kynurenine---oxoglutarate transaminase / cysteine-S-conjugate beta-lyase / glutamine---phenylpyruvate transaminase: 127839043.
* Selenohomocysteine <=> L-Selenomethionine. Selenohomocysteine + 5-Methyltetrahydropteroyltri-L-glutamate <=> L-Selenomethionine + Tetrahydropteroyltri-L-glutamate (R09365, EC 2.1.1.13). Catalysed by 5-methyltetrahydrofolate--homocysteine methyltransferase: 127875446.
* L-Selenomethionine <=> Methaneselenol. L-Selenomethionine + H2O <=> Methaneselenol + Ammonia + 2-Oxobutanoate (R04770, EC 4.4.1.1). Catalysed by cystathionine gamma-lyase: 127844808.
* L-Selenomethionine <=> Selenomethionyl-tRNA(Met). ATP + L-Selenomethionine + tRNA(Met) <=> AMP + Diphosphate + Selenomethionyl-tRNA(Met) (R04773, EC 6.1.1.10). Catalysed by methionyl-tRNA synthetase: 127836593, 127844629, 127846667, 127863386, 127863414.
* D-Urobilinogen <=> Bilirubin beta-diglucuronide. Bilirubin beta-diglucuronide + 2 H2O + 3 Reduced acceptor <=> D-Urobilinogen + 2 D-Glucuronate + 3 Acceptor (R04979, EC 3.2.1.31). Catalysed by beta-glucuronidase: 127833553.
* GA1 <=> GA2. GA1 + H2O <=> GA2 + D-Galactose (R05112, EC 3.2.1.23). Catalysed by beta-galactosidase: 127877168.
* GA2 <=> Lactosylceramide. GA2 + H2O <=> Lactosylceramide + N-Acetyl-D-galactosamine (R03492, EC 3.2.1.52). Catalysed by hexosaminidase: 127850376, 127858698, 127869325, 127877112.
* trans-3-Chloroacrylic acid <=> trans-3-Chloroallyl aldehyde. trans-3-Chloroallyl aldehyde + H2O <=> trans-3-Chloroacrylic acid + 2 H+ (R05237, EC 1.2.1.3). Catalysed by aldehyde dehydrogenase (NAD+): 127833728, 127845412, 127853030, 127853031, 127877051.
* trans-3-Chloroallyl aldehyde <=> trans-3-Chloro-2-propene-1-ol. trans-3-Chloro-2-propene-1-ol + NAD+ <=> trans-3-Chloroallyl aldehyde + NADH + H+ (R05233, EC 1.1.1.1). Catalysed by S-(hydroxymethyl)glutathione dehydrogenase / alcohol dehydrogenase: 127868073.
* cis-3-Chloroacrylic acid <=> cis-3-Chloroallyl aldehyde. cis-3-Chloroallyl aldehyde + H2O <=> cis-3-Chloroacrylic acid + 2 H+ (R05238, EC 1.2.1.3). Catalysed by aldehyde dehydrogenase (NAD+): 127833728, 127845412, 127853030, 127853031, 127877051.
* cis-3-Chloroallyl aldehyde <=> cis-3-Chloro-2-propene-1-ol. cis-3-Chloro-2-propene-1-ol + NAD+ <=> cis-3-Chloroallyl aldehyde + NADH + H+ (R05234, EC 1.1.1.1). Catalysed by S-(hydroxymethyl)glutathione dehydrogenase / alcohol dehydrogenase: 127868073.
* Chloroacetic acid <=> Chloroacetaldehyde. Chloroacetaldehyde + NAD+ + H2O <=> Chloroacetic acid + NADH + H+ (R05286, EC 1.2.1.3). Catalysed by aldehyde dehydrogenase (NAD+): 127833728, 127845412, 127853030, 127853031, 127877051.
* Forssman antigen <=> Globoside. H2O + Forssman antigen <=> N-Acetyl-D-galactosamine + Globoside (R05966, EC 3.2.1.49). Catalysed by alpha-N-acetylgalactosaminidase: 127842635, 127878981.
* Globo-H <=> Galactosylgloboside. GDP-L-fucose + Galactosylgloboside <=> GDP + Globo-H (R05968, EC 2.4.1.69). Catalysed by galactoside 2-L-fucosyltransferase 1/2: 127834834, 127838058, 127841322, 127845359, 127848546, 127858400, 127862968, 127866168, 127877154, 127878513.
* Sialyl-3-paragloboside <=> IV3NeuAc,III3Fuc-nLc4Cer. GDP-L-fucose + Sialyl-3-paragloboside <=> GDP + IV3NeuAc,III3Fuc-nLc4Cer (R06075, EC 2.4.1.65, 2.4.1.-). Catalysed by galactoside 3(4)-fucosyltransferase 3: 127857225; galactoside alpha-1,3-fucosyltransferase 4: 127879837; galactoside alpha-1,3-fucosyltransferase 5: 127842686; galactoside alpha-1,3-fucosyltransferase 6: 127841082, 127862126; galactoside alpha-1,3-fucosyltransferase 7: 127879295.
* Fuc-Lc4Cer <=> Lc4Cer. GDP-L-fucose + Lc4Cer <=> GDP + Fuc-Lc4Cer (R06155, EC 2.4.1.65). Catalysed by galactoside 3(4)-fucosyltransferase 3: 127857225.
* Type IA glycolipid <=> ALeb glycolipid. GDP-L-fucose + Type IA glycolipid <=> GDP + ALeb glycolipid (R06162, EC 2.4.1.65). Catalysed by galactoside 3(4)-fucosyltransferase 3: 127857225.
* L-Allothreonine <=> Glycine. L-Allothreonine <=> Glycine + Acetaldehyde (R06171, EC 4.1.2.48). Catalysed by threonine aldolase: 127866897.
* Gal-TypeIIA glycolipid <=> Type IIIH glycolipid. GDP-L-fucose + Gal-TypeIIA glycolipid <=> GDP + Type IIIH glycolipid (R06031, EC 2.4.1.69). Catalysed by galactoside 2-L-fucosyltransferase 1/2: 127834834, 127838058, 127841322, 127845359, 127848546, 127858400, 127862968, 127866168, 127877154, 127878513.
* 20-HETE <=> Arachidonate. Arachidonate + [Reduced NADPH---hemoprotein reductase] + Oxygen <=> 20-HETE + [Oxidized NADPH---hemoprotein reductase] + H2O (R07041, EC 1.14.14.80). Catalysed by long-chain fatty acid omega-monooxygenase: 127858380, 127863018, 127869253, 127869521, 127871155, 127872355, 127874918; long-chain fatty acid omega-monooxygenase: 127850593.
* 11H-14,15-EETA <=> 15(S)-HPETE. 15(S)-HPETE <=> 11H-14,15-EETA (R07043, EC 1.14.14.1). Catalysed by cytochrome P450 family 2 subfamily J: 127856874, 127856875, 127866967, 127866970, 127872507.
* 15(S)-HPETE <=> (15S)-15-Hydroxy-5,8,11-cis-13-trans-eicosatetraenoate. 2 Glutathione + 15(S)-HPETE <=> Glutathione disulfide + (15S)-15-Hydroxy-5,8,11-cis-13-trans-eicosatetraenoate + H2O (R07035, EC 1.11.1.12). Catalysed by phospholipid-hydroperoxide glutathione peroxidase: 127855281.
* 15(S)-HPETE <=> 15H-11,12-EETA (R07042, EC 1.14.14.1). Catalysed by cytochrome P450 family 2 subfamily J: 127856874, 127856875, 127866967, 127866970, 127872507.
* 15H-11,12-EETA <=> 11,12,15-THETA. 15H-11,12-EETA + H2O <=> 11,12,15-THETA (R07044, EC 1.14.14.1). Catalysed by cytochrome P450 family 2 subfamily J: 127856874, 127856875, 127866967, 127866970, 127872507.
* 11H-14,15-EETA <=> 11,14,15-THETA. 11H-14,15-EETA + H2O <=> 11,14,15-THETA (R07045, EC 1.14.14.1). Catalysed by cytochrome P450 family 2 subfamily J: 127856874, 127856875, 127866967, 127866970, 127872507.
* 19(S)-HETE <=> Arachidonate. Arachidonate + [Reduced NADPH---hemoprotein reductase] + Oxygen <=> 19(S)-HETE + [Oxidized NADPH---hemoprotein reductase] + H2O (R07046, EC 1.14.14.1, 1.14.14.80). Catalysed by cytochrome P450 family 2 subfamily J: 127856874, 127856875, 127866967, 127866970, 127872507; long-chain fatty acid omega-monooxygenase: 127858380, 127863018, 127869253, 127869521, 127871155, 127872355, 127874918; long-chain fatty acid omega-monooxygenase: 127850593.
* 9(10)-EpOME <=> Linoleate. Linoleate + Oxygen + NADPH + H+ <=> 9(10)-EpOME + NADP+ + H2O (R07055, EC 1.14.14.1). Catalysed by cytochrome P450 family 2 subfamily J: 127856874, 127856875, 127866967, 127866970, 127872507; cytochrome P450 family 3 subfamily A: 127835578, 127841943, 127841950, 127847180, 127855620, 127857890, 127858022, 127862317, 127866046, 127868518, 127870881, 127872351, 127882098.
* 12(13)-EpOME <=> Linoleate. Linoleate + Oxygen + NADPH + H+ <=> 12(13)-EpOME + NADP+ + H2O (R07056, EC 1.14.14.1). Catalysed by cytochrome P450 family 2 subfamily J: 127856874, 127856875, 127866967, 127866970, 127872507; cytochrome P450 family 3 subfamily A: 127835578, 127841943, 127841950, 127847180, 127855620, 127857890, 127858022, 127862317, 127866046, 127868518, 127870881, 127872351, 127882098.
* 1-(1-Alkenyl)-sn-glycero-3-phosphoethanolamine <=> O-1-Alk-1-enyl-2-acyl-sn-glycero-3-phosphoethanolamine. O-1-Alk-1-enyl-2-acyl-sn-glycero-3-phosphoethanolamine + H2O <=> 1-(1-Alkenyl)-sn-glycero-3-phosphoethanolamine + Carboxylate (R07379, EC 3.1.1.4). Catalysed by secretory phospholipase A2: 127848123, 127848419, 127850571, 127850572, 127851513, 127851514, 127866305, 127866317; cytosolic phospholipase A2: 127839039, 127868288, 127868289, 127868291; calcium-independent phospholipase A2: 127865764, 127865806; HRAS-like suppressor 3: 127867741, 127869866.
* 1-(1-Alkenyl)-sn-glycero-3-phosphoethanolamine <=> 1-(1-Alkenyl)-sn-glycerol. 1-(1-Alkenyl)-sn-glycero-3-phosphoethanolamine + H2O <=> 1-(1-Alkenyl)-sn-glycerol + Ethanolamine phosphate (R07380, EC 3.1.4.-). Catalysed by ectonucleotide pyrophosphatase/phosphodiesterase family member 6: 127860902.
* 1-(1-Alkenyl)-sn-glycero-3-phosphoethanolamine <=> 1-(1-Alkenyl)-sn-glycero-3-phosphate. 1-(1-Alkenyl)-sn-glycero-3-phosphoethanolamine + H2O <=> 1-(1-Alkenyl)-sn-glycero-3-phosphate + Ethanolamine (R07388, EC 3.1.4.39). Catalysed by lysophospholipase D: 127844583.
* 9-cis-Retinal <=> 9-cis-Retinoic acid. 9-cis-Retinal + NAD+ + H2O <=> 9-cis-Retinoic acid + NADH + H+ (R08385, EC 1.2.1.36). Catalysed by retinal dehydrogenase: 127833487, 127833488, 127833881, 127834154, 127877599, 127879900.
* 9-cis-Retinol <=> 9-cis-Retinal. 9-cis-Retinol + NADP+ <=> 9-cis-Retinal + NADPH + H+ (R08383, EC 1.1.1.-). Catalysed by dehydrogenase/reductase SDR family member 4: 127845835, 127846509, 127846786; retinol dehydrogenase 12: 127839408, 127843123, 127870887, 127870889, 127873387, 127877434.
* N-Acetyl-D-galactosamine <=> N-Acetyl-alpha-D-galactosamine 1-phosphate. N-Acetyl-D-galactosamine + ATP <=> N-Acetyl-alpha-D-galactosamine 1-phosphate + ADP (R08967, EC 2.7.1.157). Catalysed by N-acetylgalactosamine kinase: 127855377, 127855768.
* Chlorophyll b <=> Chlorophyllide b. Chlorophyll b + H2O <=> Chlorophyllide b + Phytol (R09068, EC 3.1.1.14). Catalysed by chlorophyllase: 127845313, 127845546, 127845868, 127846216.
* Prostaglandin F2alpha <=> Prostaglandin H2. Thioredoxin + Prostaglandin H2 <=> Thioredoxin disulfide + Prostaglandin F2alpha (R09506, EC 1.11.1.20). Catalysed by prostamide/prostaglandin F2alpha synthase: 127831292.
* Phosphatidylinositol-3,4,5-trisphosphate <=> 1-Phosphatidyl-1D-myo-inositol 3,4-bisphosphate. Phosphatidylinositol-3,4,5-trisphosphate + H2O <=> 1-Phosphatidyl-1D-myo-inositol 3,4-bisphosphate + Orthophosphate (R09827, EC 3.1.3.36, 3.1.3.86). Catalysed by inositol polyphosphate 5-phosphatase INPP5B/F: 127851899; phosphatidylinositol-3,4,5-trisphosphate 5-phosphatase 2: 127833654, 127834681; synaptojanin: 127843911.
* Leukotriene C4 <=> Leukotriene D4. Leukotriene C4 + H2O <=> Leukotriene D4 + L-Glutamate (R09875, EC 3.4.19.14). Catalysed by gamma-glutamyltranspeptidase / glutathione hydrolase / leukotriene-C4 hydrolase: 127832776, 127833680, 127833733, 127840799, 127843029, 127859999, 127865185, 127866312, 127871468, 127878503, 127878924.
* 1D-chiro-Inositol <=> 1-Keto-D-chiro-inositol. 1D-chiro-Inositol + NAD+ <=> 1-Keto-D-chiro-inositol + NADH + H+ (R09951, EC 1.1.1.369). Catalysed by myo-inositol 2-dehydrogenase / D-chiro-inositol 1-dehydrogenase: 127836439, 127881179.
* 2,3-Epoxymenaquinone <=> Menaquinol. 2,3-Epoxymenaquinone + Gla protein + H2O <=> Menaquinol + Gla protein precursor + CO2 + Oxygen (R09991, EC 4.1.1.90). Catalysed by vitamin K-dependent gamma-carboxylase: 127866477.
* Linamarin <=> Acetone cyanohydrin. Linamarin + H2O <=> Acetone cyanohydrin + beta-D-Glucose (R10040, EC 3.2.1.21). Catalysed by beta-glucosidase: 127850818, 127852358.
* Very-long-chain (3R)-3-hydroxyacyl-CoA <=> Very-long-chain 3-oxoacyl-CoA. Very-long-chain (3R)-3-hydroxyacyl-CoA + NADP+ <=> Very-long-chain 3-oxoacyl-CoA + NADPH + H+ (R10826, EC 1.1.1.330). Catalysed by 17beta-estradiol 17-dehydrogenase / very-long-chain 3-oxoacyl-CoA reductase: 127871957.
* Very-long-chain (3R)-3-hydroxyacyl-CoA <=> Very-long-chain trans-2,3-dehydroacyl-CoA. Very-long-chain (3R)-3-hydroxyacyl-CoA <=> Very-long-chain trans-2,3-dehydroacyl-CoA + H2O (R10827, EC 4.2.1.134). Catalysed by very-long-chain (3R)-3-hydroxyacyl-CoA dehydratase: 127856849, 127876255.
* 1-Phosphatidyl-1D-myo-inositol 3,5-bisphosphate <=> 1-Phosphatidyl-1D-myo-inositol 5-phosphate. 1-Phosphatidyl-1D-myo-inositol 3,5-bisphosphate + H2O <=> 1-Phosphatidyl-1D-myo-inositol 5-phosphate + Orthophosphate (R10928, EC 3.1.3.95). Catalysed by myotubularin-related protein 1/2: 127878155; myotubularin-related protein 3/4: 127849701; myotubularin-related protein 6/7/8: 127877235; myotubularin-related protein 14: 127881027, 127881630.
* 1-Phosphatidyl-1D-myo-inositol 5-phosphate <=> 1-Phosphatidyl-D-myo-inositol 4,5-bisphosphate. ATP + 1-Phosphatidyl-1D-myo-inositol 5-phosphate <=> ADP + 1-Phosphatidyl-D-myo-inositol 4,5-bisphosphate (R05803, EC 2.7.1.149). Catalysed by 1-phosphatidylinositol-5-phosphate 4-kinase: 127854586, 127854605, 127854822, 127854878.
* (S)-2-Aminobutanoate <=> 2-Oxobutanoate. (S)-2-Aminobutanoate + 2-Oxoglutarate <=> 2-Oxobutanoate + L-Glutamate (R10991, EC 2.6.1.42). Catalysed by branched-chain amino acid aminotransferase: 127869412, 127877573.
* (S)-2-Aminobutanoate <=> 2-Oxobutanoate. L-Alanine + 2-Oxobutanoate <=> Pyruvate + (S)-2-Aminobutanoate (R10992, EC 2.6.1.44). Catalysed by alanine-glyoxylate transaminase / (R)-3-amino-2-methylpropionate-pyruvate transaminase: 127845506.
* (S)-2-Aminobutanoate <=> gamma-L-Glutamyl-L-2-aminobutyrate. ATP + L-Glutamate + (S)-2-Aminobutanoate <=> ADP + Orthophosphate + gamma-L-Glutamyl-L-2-aminobutyrate (R10993, EC 6.3.2.2). Catalysed by glutamate---cysteine ligase catalytic subunit: 127872953; glutamate---cysteine ligase regulatory subunit: 127844005, 127844006.
* gamma-L-Glutamyl-L-2-aminobutyrate <=> Ophthalmate. ATP + gamma-L-Glutamyl-L-2-aminobutyrate + Glycine <=> ADP + Orthophosphate + Ophthalmate (R10994, EC 6.3.2.3). Catalysed by glutathione synthase: 127833981, 127834042.
* 1-Phosphatidyl-1D-myo-inositol 3,5-bisphosphate <=> 1-Phosphatidyl-1D-myo-inositol 3-phosphate. 1-Phosphatidyl-1D-myo-inositol 3,5-bisphosphate + H2O <=> 1-Phosphatidyl-1D-myo-inositol 3-phosphate + Orthophosphate (R12124, EC 3.1.3.-). Catalysed by phosphatidylinositol 3,5-bisphosphate 5-phosphatase: 127853339, 127853456.
* Polyprenol <=> Dolichol. Dolichol + NADP+ <=> Polyprenol + NADPH + H+ (R12299, EC 1.3.1.94). Catalysed by 3-oxo-5-alpha-steroid 4-dehydrogenase 3 / polyprenol reductase: 127840096, 127876108.
* Dolichol <=> Dolichal. Dolichol + NADP+ <=> Dolichal + NADPH + H+ (R13403, EC 1.1.1.441). Catalysed by polyprenol dehydrogenase [NAD(P)H]: 127840357.
* Dolichal <=> ditrans,polycis-Polyprenal. Dolichal + NADP+ <=> ditrans,polycis-Polyprenal + NADPH + H+ (R13444, EC 1.3.1.94). Catalysed by 3-oxo-5-alpha-steroid 4-dehydrogenase 3 / polyprenol reductase: 127840096, 127876108.
* C22972 <=> C22966 + Hexadecanoic acid. C22972 + H2O <=> C22966 + Hexadecanoic acid (R12687, EC 3.-.-.-). Catalysed by GPI inositol-deacylase: 127868446.
* C22966 <=> C22967. C22966 + H2O <=> C22967 + Unsaturated fatty acid (R13395, EC 3.1.1.-). Catalysed by post-GPI attachment to proteins factor 3: 127854909.
* Daidzin <=> Daidzein. Daidzin + H2O <=> Daidzein + beta-D-Glucose (R13051, EC 3.2.1.21). Catalysed by beta-glucosidase: 127850818, 127852358.
* Type II A antigen <=> III3,IV2Fuca,IV3GalNAca-nLc4-Cer. Type II A antigen + GDP-L-fucose <=> III3,IV2Fuca,IV3GalNAca-nLc4-Cer + GDP (R13173, EC 2.4.1.65). Catalysed by galactoside 3(4)-fucosyltransferase 3: 127857225.
* Polyprenol <=> ditrans,polycis-Polyprenal. Polyprenol + NAD+ <=> ditrans,polycis-Polyprenal + NADH + H+ (R13402, EC 1.1.1.441). Catalysed by polyprenol dehydrogenase [NAD(P)H]: 127840357.
* Acyl-[acyl-carrier protein] + Malonyl-[acyl-carrier protein] <=> 3-Oxoacyl-[acyl-carrier protein] + CO2 + Acyl-carrier protein (R02768, EC 2.3.1.179). Catalysed by 3-oxoacyl-[acyl-carrier-protein] synthase II: 127835930.

## Other genes on the map
* 127844537: cytochrome b-c1 complex subunit Rieske, mitochondrial-like [K00411; EC 7.1.1.8]
* 127845051: cytochrome c1, heme protein, mitochondrial-like [K00413]
* 127845292: cytochrome c1, heme protein, mitochondrial-like [K00413]
* 127866656: cytochrome b-c1 complex subunit 2, mitochondrial-like [K00415]
* 127861955: cytochrome b-c1 complex subunit 6, mitochondrial-like isoform X1 [K00416]
* 127858132: cytochrome b-c1 complex subunit 7-like [K00417]
* 127866486: stearoyl-CoA desaturase 5-like [K00507; EC 1.14.19.1]
* 127867599: D-glucuronyl C5-epimerase B-like [K01793; EC 5.1.3.17]
* 127867600: D-glucuronyl C5-epimerase B-like [K01793; EC 5.1.3.17]
* 127850025: ATP synthase subunit b, mitochondrial-like [K02127]
* 127860508: uncharacterized protein LOC127860508 [K02128]
* 127860043: ATP synthase-coupling factor 6, mitochondrial-like [K02131]
* 127879760: ATP synthase subunit alpha, mitochondrial-like [K02132]
* 127855388: ATP synthase subunit beta, mitochondrial isoform X1 [K02133; EC 7.1.2.2]
* 127853731: ATP synthase subunit delta, mitochondrial-like [K02134]
* 127857133: ATP synthase subunit gamma, mitochondrial-like [K02136]
* 127853446: ATP synthase subunit O, mitochondrial-like [K02137]
* 127866188: ATP synthase subunit d, mitochondrial-like [K02138]
* 127844497: ATP synthase subunit g, mitochondrial-like [K02140]
* 127847064: V-type proton ATPase subunit H-like [K02144]
* 127860239: V-type proton ATPase catalytic subunit A [K02145; EC 7.1.2.2]
* 127863342: V-type proton ATPase subunit d-like [K02146]
* 127842493: V-type proton ATPase subunit B [K02147]
* 127854150: V-type proton ATPase subunit C 1-A-like [K02148]
* 127866929: V-type proton ATPase subunit C 1-A-like [K02148]
* 127874945: V-type proton ATPase subunit D-like [K02149]
* 127852322: V-type proton ATPase subunit E-like [K02150]
* 127861274: V-type proton ATPase subunit F-like [K02151]
* 127837757: V-type proton ATPase subunit G 1-like [K02152]
* 127838189: V-type proton ATPase subunit G 1-like [K02152]
* 127857840: V-type proton ATPase subunit e 1-like [K02153]
* 127860135: V-type proton ATPase 116 kDa subunit a 1-like isoform X1 [K02154]
* 127860313: V-type proton ATPase 116 kDa subunit a 1-like isoform X1 [K02154]
* 127866667: V-type proton ATPase 116 kDa subunit a 1-like isoform X1 [K02154]
* 127863421: V-type proton ATPase 16 kDa proteolipid subunit c-like [K02155]
* 127865782: cytochrome c oxidase assembly protein COX11, mitochondrial-like [K02258]
* 127844597: cytochrome c oxidase subunit 4 isoform 1, mitochondrial-like [K02263]
* 127879643: cytochrome c oxidase subunit 5A, mitochondrial-like [K02264]
* 127839481: cytochrome c oxidase subunit 6A1, mitochondrial-like [K02266]
* 127856429: uncharacterized protein LOC127856429 [K02267]
* 127858439: fucose mutarotase-like [K02431; EC 5.1.3.29]
* 127876174: glucosamine-6-phosphate isomerase 1-like [K02564; EC 3.5.99.6]
* 127868750: bifunctional heparan sulfate N-deacetylase/N-sulfotransferase-like [K02577; EC 3.5.1.-, 2.8.2.8]
* 127841020: acetyl-coenzyme A transporter 1-like [K03372; EC 2.3.1.-]
* 127864851: acetyl-coenzyme A transporter 1-like [K03372; EC 2.3.1.-]
* 127882250: acetyl-coenzyme A transporter 1-like [K03372; EC 2.3.1.-]
* 127882411: acetyl-coenzyme A transporter 1-like [K03372; EC 2.3.1.-]
* 127861551: V-type proton ATPase 21 kDa proteolipid subunit c''-like [K03661]
* 127865017: V-type proton ATPase subunit S1-like [K03662]
* 127838952: uncharacterized protein LOC127838952 isoform X1 [K03885; EC 1.6.5.9]
* 127880168: NADH dehydrogenase [ubiquinone] iron-sulfur protein 4, mitochondrial-like [K03937]
* 127868754: NADH dehydrogenase [ubiquinone] iron-sulfur protein 6, mitochondrial-like [K03939]
* 127844156: uncharacterized protein LOC127844156 [K03944]
* 127841641: NADH dehydrogenase [ubiquinone] 1 alpha subcomplex subunit 2-like [K03946]
* 127846758: NADH dehydrogenase [ubiquinone] 1 alpha subcomplex subunit 5-like [K03949]
* 127866152: NADH dehydrogenase [ubiquinone] 1 alpha subcomplex subunit 6-like [K03950]
* 127860836: NADH dehydrogenase [ubiquinone] 1 alpha subcomplex subunit 7-like [K03951]
* 127860097: NADH dehydrogenase [ubiquinone] 1 alpha subcomplex subunit 8-like [K03952]
* 127854139: NADH dehydrogenase [ubiquinone] 1 alpha subcomplex subunit 9, mitochondrial-like [K03953]
* 127855632: NADH dehydrogenase [ubiquinone] 1 alpha subcomplex subunit 10, mitochondrial-like [K03954]
* 127868978: acyl carrier protein, mitochondrial-like isoform X1 [K03955]
* 127854098: uncharacterized protein LOC127854098 isoform X1 [K03958]
* 127848482: NADH dehydrogenase [ubiquinone] 1 beta subcomplex subunit 3-like [K03959]
* 127852279: uncharacterized protein LOC127852279 [K03960]
* 127841168: NADH dehydrogenase [ubiquinone] 1 beta subcomplex subunit 5, mitochondrial-like [K03961]
* 127861522: NADH dehydrogenase [ubiquinone] 1 beta subcomplex subunit 7-like [K03963]
* 127861920: NADH dehydrogenase [ubiquinone] 1 beta subcomplex subunit 7-like [K03963]
* 127853311: NADH dehydrogenase [ubiquinone] 1 beta subcomplex subunit 8, mitochondrial-like [K03964]
* 127854152: NADH dehydrogenase [ubiquinone] 1 beta subcomplex subunit 8, mitochondrial-like [K03964]
* 127845169: NADH dehydrogenase [ubiquinone] 1 beta subcomplex subunit 9-like [K03965]
* 127865852: NADH dehydrogenase [ubiquinone] 1 beta subcomplex subunit 10-like [K03966]
* 127844656: glycosylphosphatidylinositol anchor attachment 1 protein-like [K05289]
* 127846117: glycosylphosphatidylinositol anchor attachment 1 protein-like [K05289]
* 127837322: GPI-anchor transamidase-like [K05290]
* 127841773: GPI transamidase component PIG-S-like isoform X1 [K05291]
* 127844670: GPI transamidase component PIG-T-like [K05292]
* 127870947: phosphatidylinositol glycan anchor biosynthesis class U protein-like [K05293]
* 127839251: cytochrome c-like [K08738]
* 127859402: NADH dehydrogenase [ubiquinone] 1 beta subcomplex subunit 11, mitochondrial-like [K11351]
* 127857798: probable NADH dehydrogenase [ubiquinone] 1 alpha subcomplex subunit 12 [K11352]
* 127877944: NADH dehydrogenase [ubiquinone] 1 alpha subcomplex subunit 13-like [K11353]
* 127872286: pyruvate dehydrogenase protein X component, mitochondrial-like [K13997]
* 127881846: aromatic-L-amino-acid decarboxylase-like [K22329; EC 4.1.1.25]

## Modules complete in this genome
* Serine biosynthesis, glycerate-3P => serine (M00020)
* GABA (gamma-Aminobutyrate) shunt (M00027)
* C10-C20 isoprenoid biosynthesis, non-plant eukaryotes (M00367)
* Methionine degradation (M00035)
* Ubiquinone biosynthesis, eukaryotes, 4-hydroxybenzoate + polyprenyl-PP => ubiquinone (M00128)
* Pyrimidine degradation, uracil => beta-alanine, thymine => 3-aminoisobutanoate (M00046)
* De novo purine biosynthesis, PRPP + glutamine => IMP (M00048)
* Adenine ribonucleotide biosynthesis, IMP => ADP,ATP (M00049)
* Guanine ribonucleotide biosynthesis, IMP => GDP,GTP (M00050)
* Pyrimidine ribonucleotide biosynthesis, UMP => UDP/UTP,CDP/CTP (M00052)
* Inositol phosphate metabolism, PI=> PIP2 => Ins(1,4,5)P3 => Ins(1,3,4,5)P4 (M00130)
* Inositol phosphate metabolism, Ins(1,3,4,5)P4 => Ins(1,3,4)P3 => myo-inositol (M00131)
* Inositol phosphate metabolism, Ins(1,3,4)P3 => phytate (M00132)
* Polyamine biosynthesis, arginine => ornithine => putrescine (M00134)
* Lysine degradation, lysine => saccharopine => acetoacetyl-CoA (M00032)
* Deoxyribonucleotide biosynthesis, ADP/GDP/CDP/UDP => dATP/dGTP/dCTP/dUTP (M00053)
* Methionine salvage pathway (M00034)
* Leucine degradation, leucine => acetoacetate + acetyl-CoA (M00036)
* beta-Oxidation, acyl-CoA synthesis (M00086)
* GABA biosynthesis, eukaryotes, putrescine => GABA (M00135)
* C1-unit interconversion, eukaryotes (M00141)
* N-glycan precursor biosynthesis (M00055)
* Glycosaminoglycan biosynthesis, linkage tetrasaccharide (M00057)
* Glycosaminoglycan biosynthesis, chondroitin sulfate backbone (M00058)
* Glycosaminoglycan biosynthesis, heparan sulfate backbone (M00059)
* Cysteine biosynthesis, homocysteine + serine => cysteine (M00338)
* Tryptophan metabolism, tryptophan => kynurenine => 2-aminomuconate (M00038)
* Tyrosine degradation, tyrosine => homogentisate (M00044)
* Histidine degradation, histidine => N-formiminoglutamate => glutamate (M00045)
* Succinate dehydrogenase (ubiquinone) (M00148)
* Citrate cycle, first carbon oxidation, oxaloacetate => 2-oxoglutarate (M00010)
* Citrate cycle, second carbon oxidation, 2-oxoglutarate => oxaloacetate (M00011)
* Glycolysis, core module involving three-carbon compounds (M00002)
* Gluconeogenesis, oxaloacetate => fructose-6P (M00003)
* Pentose phosphate pathway (Pentose phosphate cycle) (M00004)
* PRPP biosynthesis, ribose-5P => PRPP (M00005)
* Pentose phosphate pathway, oxidative phase, glucose-6P => ribulose-5P (M00006)
* Glycolysis (Embden-Meyerhof pathway), glucose => pyruvate (M00001)
* Glutathione biosynthesis, glutamate => glutathione (M00118)
* Fatty acid elongation in endoplasmic reticulum (M00415)
* Pentose phosphate pathway, non-oxidative phase, fructose-6P => ribose-5P (M00007)
* Citrate cycle (TCA cycle, Krebs cycle) (M00009)
* Proline biosynthesis, glutamate => proline (M00015)
* Coenzyme A biosynthesis, pantothenate => CoA (M00120)
* C5 isoprenoid biosynthesis, mevalonate pathway (M00095)
* Acylglycerol degradation (M00098)
* Sphingosine biosynthesis (M00099)
* Sphingosine degradation (M00100)
* Propanoyl-CoA metabolism, propanoyl-CoA => succinyl-CoA (M00741)
* UDP-Glc biosynthesis, Glc => UDP-Glc (M00549)
* Glycine cleavage system (M00621)
* Galactose degradation, Leloir pathway, galactose => alpha-D-glucose-1P (M00632)
* UDP-Gal biosynthesis, Gal => UDP-Gal (M00554)
* N-glycan precursor trimming (M00073)
* Dermatan sulfate degradation (M00076)
* Chondroitin sulfate degradation (M00077)
* V-type ATPase, eukaryotes (M00160)
* Heparan sulfate degradation (M00078)
* Keratan sulfate degradation (M00079)
* Fatty acid biosynthesis, initiation (M00082)
* Fatty acid biosynthesis, elongation (M00083)
* Pyruvate oxidation, pyruvate => acetyl-CoA (M00307)
* Fatty acid elongation in mitochondria (M00085)
* beta-Oxidation (M00087)
* Triacylglycerol biosynthesis (M00089)
* Phosphatidylcholine (PC) biosynthesis, choline => PC (M00090)
* Phosphatidylcholine (PC) biosynthesis, PE => PC (M00091)
* Phosphatidylethanolamine (PE) biosynthesis, ethanolamine => PE (M00092)
* Ceramide biosynthesis (M00094)
* beta-Oxidation, peroxisome, VLCFA (M00861)
* Heme biosynthesis, animals and fungi, glycine => heme (M00868)
* Tetrahydrobiopterin biosynthesis, GTP => BH4 (M00842)
* Glycogen degradation, glycogen => glucose-6P (M00855)
* Glycogen biosynthesis, glucose-1P => glycogen/starch (M00854)
* Lipoic acid biosynthesis, eukaryotes, octanoyl-ACP => dihydrolipoyl-H (M00882)
* Lipoic acid biosynthesis, animals and bacteria, octanoyl-ACP => dihydrolipoyl-H => dihydrolipoyl-E2 (M00883)
* Pyrimidine deoxyribonucleotide biosynthesis, UDP => dTTP (M00938)
* Proline degradation, proline => glutamate (M00970)
* Proline metabolism (M00972)
* Guanine ribonucleotide degradation, GMP => Urate (M00959)
* Adenine ribonucleotide degradation, AMP => Urate (M00958)
* NAD biosynthesis, tryptophan => quinolinate => NAD (M00912)
* Pyridoxal phosphate biosynthesis, R5P + glyceraldehyde-3P + glutamine => pyridoxal-P (M00916)
* GDP-L-Fuc biosynthesis, GDP-Man => GDP-L-Fuc (M01016)
* GPI-anchor remodeling (M00983)
* UDP-GlcNAc biosynthesis, GlcNAc => UDP-GlcNAc (M01003)
* GDP-Man biosynthesis, Man => GDP-Man (M01015)
* GDP-L-Fuc biosynthesis, L-Fuc => GDP-L-Fuc (M01001)
* GDP-Man biosynthesis, Fru-6P => GDP-Man (M01000)

## Related pathways
* Glycolysis / Gluconeogenesis; Citrate cycle (TCA cycle); Pentose phosphate pathway; Pentose and glucuronate interconversions; Fructose and mannose metabolism; Galactose metabolism; Ascorbate and aldarate metabolism; Fatty acid biosynthesis; Fatty acid elongation; Fatty acid degradation; Steroid biosynthesis; Ubiquinone and other terpenoid-quinone biosynthesis; Oxidative phosphorylation; Arginine biosynthesis; Purine metabolism; Caffeine metabolism; Pyrimidine metabolism; Alanine, aspartate and glutamate metabolism; Glycine, serine and threonine metabolism; Cysteine and methionine metabolism; Valine, leucine and isoleucine degradation; Valine, leucine and isoleucine biosynthesis; Lysine biosynthesis; Lysine degradation; Arginine and proline metabolism; Histidine metabolism; Tyrosine metabolism; Phenylalanine metabolism; Tryptophan metabolism; Phenylalanine, tyrosine and tryptophan biosynthesis; beta-Alanine metabolism; Taurine and hypotaurine metabolism; Phosphonate and phosphinate metabolism; Selenocompound metabolism; D-Amino acid metabolism; Glutathione metabolism; Starch and sucrose metabolism; N-Glycan biosynthesis; Other glycan degradation; Mucin type O-glycan biosynthesis; Various types of N-glycan biosynthesis; Other types of O-glycan biosynthesis; Mannose type O-glycan biosynthesis; Amino sugar and nucleotide sugar metabolism; Glycosaminoglycan degradation; Glycosaminoglycan biosynthesis - chondroitin sulfate / dermatan sulfate; Glycosaminoglycan biosynthesis - keratan sulfate; Glycosaminoglycan biosynthesis - heparan sulfate / heparin; Biosynthesis of various nucleotide sugars; Glycerolipid metabolism; Inositol phosphate metabolism; Glycosylphosphatidylinositol (GPI)-anchor biosynthesis; Glycerophospholipid metabolism; Ether lipid metabolism; Arachidonic acid metabolism; Linoleic acid metabolism; alpha-Linolenic acid metabolism; Sphingolipid metabolism; Glycosphingolipid biosynthesis - lacto and neolacto series; Glycosphingolipid biosynthesis - globo and isoglobo series; Glycosphingolipid biosynthesis - ganglio series; Pyruvate metabolism; Glyoxylate and dicarboxylate metabolism; Propanoate metabolism; Butanoate metabolism; One carbon pool by folate; Thiamine metabolism; Riboflavin metabolism; Vitamin B6 metabolism; Nicotinate and nicotinamide metabolism; Pantothenate and CoA biosynthesis; Biotin metabolism; Lipoic acid metabolism; Folate biosynthesis; Retinol metabolism; Porphyrin metabolism; Terpenoid backbone biosynthesis; Nitrogen metabolism; Sulfur metabolism; Metabolism of xenobiotics by cytochrome P450; Drug metabolism - cytochrome P450; Drug metabolism - other enzymes; Biosynthesis of unsaturated fatty acids
